Nucleotide metabolism - Sphingobium sp. RSMS
KEGG pathway sprs01232
Organism: Sphingobium sp. RSMS (Prokaryotes > Bacteria > Alphaproteobacteria > Sphingobium)
The steps and any description are KEGG's general ones. This genome's genes are matched to them by orthology.
Only part of this genome's gene assignments is listed here.
Class: Pathway map

Pyrimidine deoxyribonucleotide biosynthesis, UDP => dTTP (module M00938, complete in this genome)
1. UDP <=> dUDP. Reaction R02018.
2. dUDP <=> dUTP. ATP + dUDP <=> ADP + dUTP (R02331, EC 2.7.4.6). Catalysed by nucleoside-diphosphate kinase: ndk (EGM87_00910).
3. dUTP => dUMP. dUTP + H2O <=> dUMP + Diphosphate (R02100, EC 3.6.1.23). Catalysed by dUTP diphosphatase: dut (EGM87_11435).
4. dUMP => dTMP. dUMP + 5,10-Methylenetetrahydrofolate <=> Dihydrofolate + dTMP (R02101, EC 2.1.1.45). Catalysed by thymidylate synthase: thyA (EGM87_08345).
5. dTMP => dTDP. ATP + dTMP <=> ADP + dTDP (R02094, EC 2.7.4.9). Catalysed by dTMP kinase: tmk (EGM87_05825).
6. dTDP <=> dTTP. ATP + dTDP <=> ADP + dTTP (R02093, EC 2.7.4.6). Catalysed by nucleoside-diphosphate kinase: ndk.

Adenine ribonucleotide biosynthesis, IMP => ADP,ATP (module M00049, complete in this genome)
1. IMP => N6-(1,2-Dicarboxyethyl)-AMP. GTP + IMP + L-Aspartate <=> GDP + Orthophosphate + N6-(1,2-Dicarboxyethyl)-AMP (R01135, EC 6.3.4.4). Catalysed by adenylosuccinate synthase: EGM87_15605.
2. N6-(1,2-Dicarboxyethyl)-AMP => AMP. N6-(1,2-Dicarboxyethyl)-AMP <=> Fumarate + AMP (R01083, EC 4.3.2.2). Catalysed by adenylosuccinate lyase: purB (EGM87_08370).
3. AMP <=> ADP. Reaction R00127 or R00333.
4. ADP <=> ATP. ATP + NDP <=> ADP + Nucleoside triphosphate (R00331, EC 2.7.4.6). Catalysed by nucleoside-diphosphate kinase: ndk.

Adenine ribonucleotide degradation, AMP => Urate (module M00958, partly present)
1. AMP => IMP. Reaction R00181.
2. IMP => Inosine. IMP + H2O <=> Inosine + Orthophosphate (R01126, EC 3.1.3.5). Catalysed by 5'/3'-nucleotidase: surE (EGM87_08495).
3. From the substrate of step 1: AMP => Adenosine. AMP + H2O <=> Adenosine + Orthophosphate (R00183, EC 3.1.3.5). Catalysed by 5'/3'-nucleotidase: surE.
4. Adenosine => Inosine. Adenosine + H2O <=> Inosine + Ammonia (R01560, EC 3.5.4.4). Catalysed by purine-nucleoside/S-methyl-5'-thioadenosine phosphorylase / adenosine deaminase: pgeF (EGM87_14970).
5. Inosine <=> Hypoxanthine. Inosine + Orthophosphate <=> Hypoxanthine + alpha-D-Ribose 1-phosphate (R01863, EC 2.4.2.1). Catalysed by purine-nucleoside/S-methyl-5'-thioadenosine phosphorylase / adenosine deaminase: pgeF.
6. Hypoxanthine => Xanthine. Hypoxanthine + NAD+ + H2O <=> Xanthine + NADH + H+ (R01768, EC 1.17.1.4). Catalysed by xanthine dehydrogenase YagS FAD-binding subunit: EGM87_13075; xanthine dehydrogenase YagT iron-sulfur-binding subunit: paoA (EGM87_13080).
7. Xanthine => Urate. Xanthine + NAD+ + H2O <=> Urate + NADH + H+ (R02103, EC 1.17.1.4). Catalysed by xanthine dehydrogenase YagS FAD-binding subunit: EGM87_13075; xanthine dehydrogenase YagT iron-sulfur-binding subunit: paoA.

Deoxyribonucleotide biosynthesis, ADP/GDP/CDP/UDP => dATP/dGTP/dCTP/dUTP (module M00053, partly present)
1. ADP => dADP. Reaction R02017.
2. dADP <=> dATP. ATP + dADP <=> ADP + dATP (R01137, EC 2.7.4.6). Catalysed by nucleoside-diphosphate kinase: ndk.
3. New starting compound: GDP => dGDP. Reaction R02019.
4. dGDP <=> dGTP. ATP + dGDP <=> ADP + dGTP (R01857, EC 2.7.4.6). Catalysed by nucleoside-diphosphate kinase: ndk.
5. New starting compound: CDP => dCDP. Reaction R02024.
6. dCDP <=> dCTP. ATP + dCDP <=> ADP + dCTP (R02326, EC 2.7.4.6). Catalysed by nucleoside-diphosphate kinase: ndk.
7. New starting compound: UDP <=> dUDP. Reaction R02018.
8. dUDP <=> dUTP. Reaction R02331 (ndk), as in step 2 of module M00938.

Guanine ribonucleotide biosynthesis, IMP => GDP,GTP (module M00050, partly present)
1. IMP => Xanthosine 5'-phosphate. IMP + NAD+ + H2O <=> Xanthosine 5'-phosphate + NADH + H+ (R01130, EC 1.1.1.205). Catalysed by IMP dehydrogenase: guaB (EGM87_00895).
2. Xanthosine 5'-phosphate => GMP. Reaction R01230 or R01231.
3. GMP <=> GDP. ATP + GMP <=> ADP + GDP (R00332, EC 2.7.4.8). Catalysed by guanylate kinase: gmk (EGM87_02010).
4. GDP <=> GTP. ATP + GDP <=> ADP + GTP (R00330, EC 2.7.4.6). Catalysed by nucleoside-diphosphate kinase: ndk.

Pyrimidine ribonucleotide biosynthesis, UMP => UDP/UTP,CDP/CTP (module M00052, partly present)
1. UMP <=> UDP. ATP + UMP <=> ADP + UDP (R00158, EC 2.7.4.22). Catalysed by uridylate kinase: pyrH (EGM87_01465).
2. UDP <=> UTP. ATP + UDP <=> ADP + UTP (R00156, EC 2.7.4.6). Catalysed by nucleoside-diphosphate kinase: ndk.
3. UTP => CTP. Reaction R00571 or R00573.
4. CTP <=> CDP. ATP + CDP <=> ADP + CTP (R00570, EC 2.7.4.6). Catalysed by nucleoside-diphosphate kinase: ndk.

Guanine ribonucleotide degradation, GMP => Urate (module M00959, partly present)
1. GMP => Guanosine. GMP + H2O <=> Guanosine + Orthophosphate (R01227, EC 3.1.3.5). Catalysed by 5'/3'-nucleotidase: surE.
2. Guanosine <=> Guanine. Guanosine + Orthophosphate <=> Guanine + alpha-D-Ribose 1-phosphate (R02147, EC 2.4.2.1). Catalysed by purine-nucleoside/S-methyl-5'-thioadenosine phosphorylase / adenosine deaminase: pgeF.
3. Guanine => Xanthine. Reaction R01676.
4. Xanthine => Urate. Reaction R02103 (EGM87_13075, paoA), as in step 7 of module M00958.

Further reactions
- AMP => Adenine. AMP + H2O <=> Adenine + D-Ribose 5-phosphate (R00182, EC 3.2.2.4). Catalysed by AMP nucleosidase: EGM87_05975.
- dGTP => Deoxyguanosine. dGTP + H2O <=> Deoxyguanosine + Triphosphate (R01856, EC 3.1.5.1). Catalysed by dGTPase: EGM87_23250.
- dGMP => Deoxyguanosine. dGMP + H2O <=> Deoxyguanosine + Orthophosphate (R01968, EC 3.1.3.5). Catalysed by 5'/3'-nucleotidase: surE.
- dGMP <=> dGDP. ATP + dGMP <=> ADP + dGDP (R02090, EC 2.7.4.8). Catalysed by guanylate kinase: gmk.
- UMP => Uridine. UMP + H2O <=> Uridine + Orthophosphate (R00963, EC 3.1.3.5). Catalysed by 5'/3'-nucleotidase: surE.
- CMP => Cytidine. CMP + H2O <=> Cytidine + Orthophosphate (R00511, EC 3.1.3.5). Catalysed by 5'/3'-nucleotidase: surE.
- CMP <=> CDP. ATP + CMP <=> ADP + CDP (R00512, EC 2.7.4.25). Catalysed by CMP/dCMP kinase: cmk (EGM87_04330).
- dUMP => dUDP. ATP + dUMP <=> ADP + dUDP (R02098, EC 2.7.4.9). Catalysed by dTMP kinase: tmk.
- dUMP => Deoxyuridine. dUMP + H2O <=> Deoxyuridine + Orthophosphate (R02102, EC 3.1.3.5). Catalysed by 5'/3'-nucleotidase: surE.
- dCMP => Deoxycytidine. dCMP + H2O <=> Deoxycytidine + Orthophosphate (R01664, EC 3.1.3.5). Catalysed by 5'/3'-nucleotidase: surE.
- dCMP <=> dCDP. ATP + dCMP <=> ADP + dCDP (R01665, EC 2.7.4.25). Catalysed by CMP/dCMP kinase: cmk.
- dCTP => dUTP. dCTP + H2O <=> dUTP + Ammonia (R02325, EC 3.5.4.13). Catalysed by dCTP deaminase: dcd (EGM87_02200).
- dTMP => Thymidine. dTMP + H2O <=> Thymidine + Orthophosphate (R01569, EC 3.1.3.5). Catalysed by 5'/3'-nucleotidase: surE.
- dTTP => dTMP. dTTP + H2O <=> dTMP + Diphosphate (R11323, EC 3.6.1.9). Catalysed by nucleoside triphosphate diphosphatase: mazG (EGM87_05875).
- Adenosine <=> Adenine. Adenosine + Orthophosphate <=> Adenine + alpha-D-Ribose 1-phosphate (R01561, EC 2.4.2.1). Catalysed by purine-nucleoside/S-methyl-5'-thioadenosine phosphorylase / adenosine deaminase: pgeF.
- Xanthosine 5'-phosphate => Xanthosine. Xanthosine 5'-phosphate + H2O <=> Xanthosine + Orthophosphate (R02719, EC 3.1.3.5). Catalysed by 5'/3'-nucleotidase: surE.
- ATP => AMP. ATP + H2O <=> AMP + Diphosphate (R00087, EC 3.6.1.9). Catalysed by nucleoside triphosphate diphosphatase: mazG.
- GTP => GMP. GTP + H2O <=> GMP + Diphosphate (R00426, EC 3.6.1.9). Catalysed by nucleoside triphosphate diphosphatase: mazG.
- UTP => UMP. UTP + H2O <=> UMP + Diphosphate (R00662, EC 3.6.1.9). Catalysed by nucleoside triphosphate diphosphatase: mazG.
- CTP => CMP. CTP + H2O <=> CMP + Diphosphate (R00515, EC 3.6.1.9). Catalysed by nucleoside triphosphate diphosphatase: mazG.
- XTP => Xanthosine 5'-phosphate. XTP + H2O <=> Xanthosine 5'-phosphate + Diphosphate (R02720, EC 3.6.1.66). Catalysed by XTP/dITP diphosphohydrolase: rdgB (EGM87_09795).
- dIDP <=> dITP. ATP + dIDP <=> ADP + dITP (R03530, EC 2.7.4.6). Catalysed by nucleoside-diphosphate kinase: ndk.
- dITP => 2'-Deoxyinosine 5'-phosphate. dITP + H2O <=> 2'-Deoxyinosine 5'-phosphate + Diphosphate (R03531, EC 3.6.1.66). Catalysed by XTP/dITP diphosphohydrolase: rdgB.
- 2'-Deoxyinosine 5'-phosphate => Deoxyinosine. 2'-Deoxyinosine 5'-phosphate + H2O <=> Deoxyinosine + Orthophosphate (R12958, EC 3.1.3.5). Catalysed by 5'/3'-nucleotidase: surE.
- IDP <=> ITP. ATP + IDP <=> ADP + ITP (R00722, EC 2.7.4.6). Catalysed by nucleoside-diphosphate kinase: ndk.
- dAMP => Deoxyadenosine. dAMP + H2O <=> Deoxyadenosine + Orthophosphate (R02088, EC 3.1.3.5). Catalysed by 5'/3'-nucleotidase: surE.

Modules complete in this genome
- Adenine ribonucleotide biosynthesis, IMP => ADP,ATP (M00049)
- Pyrimidine deoxyribonucleotide biosynthesis, UDP => dTTP (M00938)
